Pseudomonas_aeruginosa_M74707_SEED_model (liaochen1988/Source_code_for_Pseudomonas_Metabolomics_Paper): Pentose phosphate pathway
Organism: Pseudomonas aeruginosa
14 reactions and 19 genes.
The model file names no subsystems; reactions are grouped by the subsystem or pathway that their identifiers have in BiGG, VMH, KEGG or MetaCyc, so a group may be only a fragment of its pathway.

- ATP + D-Ribose <-> ADP + H+ + ribose-5-phosphate in the cytosol_0. ATP:D-ribose 5-phosphotransferase (EC 2.7.1.15), encoded by fig|287.6625.peg.3193.
- ATP + ribose-5-phosphate <-> AMP + H+ + PRPP in the cytosol_0. ATP D ribose 5 phosphate diphosphotransferase (EC 2.7.6.1), encoded by fig|287.6625.peg.5138.
- Glyceraldehyde3-phosphate + Sedoheptulose7-phosphate <-> ribose-5-phosphate + D-Xylulose5-phosphate in the cytosol_0. Sedoheptulose 7 phosphate D glyceraldehyde 3 phosphate glycolaldehyde transferase (EC 2.2.1.1), encoded by fig|287.6625.peg.575.
- D-Ribulose5-phosphate <-> D-Xylulose5-phosphate in the cytosol_0. D-Ribulose-5-phosphate 3-epimerase (EC 5.1.3.1), encoded by fig|287.6625.peg.636 or fig|287.6625.peg.5683.
- Phosphate + D-Xylulose5-phosphate -> H2O + Glyceraldehyde3-phosphate + Acetylphosphate in the cytosol_0. D Xylulose 5 phosphate D glyceraldehyde 3 phosphate lyase adding phosphate acetyl phosphate forming (EC 4.1.2.22, 4.1.2.9), encoded by fig|287.6625.peg.668 or fig|287.6625.peg.1479.
- 2-Keto-3-deoxy-6-phosphogluconate <-> Pyruvate + Glyceraldehyde3-phosphate in the cytosol_0. 2 dehydro 3 deoxy D gluconate 6 phosphate D glyceraldehyde 3 phosphate lyase (EC 4.1.2.-, 4.1.2.14), encoded by (fig|287.6625.peg.1968 or fig|287.6625.peg.1920) and (fig|287.6625.peg.1968 or fig|287.6625.peg.1920).
- Glyceraldehyde3-phosphate + Sedoheptulose7-phosphate <-> D-fructose-6-phosphate + D-Erythrose4-phosphate in the cytosol_0. sedoheptulose 7 phosphate D glyceraldehyde 3 phosphate glyceronetransferase (EC 2.2.1.2), encoded by fig|287.6625.peg.2422.
- ATP + Glycerate <-> ADP + H+ + 2-Phospho-D-glycerate in the cytosol_0. ATP R glycerate 2 phosphotransferase (EC 2.7.1.-, 2.7.1.165, 2.7.1.31), encoded by fig|287.6625.peg.6048.
- ADP + H+ + deoxyribose-5-phosphate <-> ATP + Thyminose in the cytosol_0. Deoxyribokinase (EC 2.7.1.15), encoded by fig|287.6625.peg.3193.
- FAD + H+ + GLCN <-> 2-Dehydro-D-gluconate + FADH2 in the cytosol_0. D-Gluconate:(acceptor) 2-oxidoreductase (EC 1.1.99.3), encoded by fig|287.6625.peg.2834 or fig|287.6625.peg.2835 or fig|287.6625.peg.2833.
- ATP + GLCN <-> ADP + H+ + 6-Phospho-D-gluconate in the cytosol_0. ATP:D-Gluconate 6-phosphotransferase (EC 2.7.1.12), encoded by fig|287.6625.peg.2776 or fig|287.6625.peg.2776.
- 6-Phospho-D-gluconate -> H2O + 2-Keto-3-deoxy-6-phosphogluconate in the cytosol_0. 6 Phospho D gluconate hydro lyase2 dehydro 3 deoxy 6 phospho D gluconate forming (EC 4.2.1.12), encoded by fig|287.6625.peg.1907.
- NADP + beta-D-Glucose 6-phosphate <-> NADPH + H+ + 6-phospho-D-glucono-1-5-lactone in the cytosol_0. beta-D-Glucose-6-phosphate:NADP+ 1-oxoreductase (EC 1.1.1.49), encoded by fig|287.6625.peg.5968 or fig|287.6625.peg.1918.
- H2O + 6-phospho-D-glucono-1-5-lactone -> H+ + 6-Phospho-D-gluconate in the cytosol_0. 6-Phospho-D-glucono-1,5-lactone lactonohydrolase (EC 3.1.1.31), encoded by fig|287.6625.peg.1919.